AGORA2 Bacillus cereus MSX A1: Vitamin B2 metabolism
Organism: Bacillus cereus MSX A1
13 reactions and 15 genes.

- D-ribulose 5-phosphate(2-) → 3,4-dihydroxy-2-butanone 4-phosphate + Formate + H+ in the cytosol. 3,4-Dihydroxy-2-butanone-4-phosphate synthase (EC 4.1.99.12), encoded by 1053220.3.821_6.peg. MetaNetX MNXR26412.
- 4-(1-D-Ribitylamino)-5-aminouracil + 3,4-dihydroxy-2-butanone 4-phosphate → 6,7-Dimethyl-8-(1-D-ribityl)lumazine + 2 H2O + phosphate in the cytosol. riboflavin synthase (EC 2.5.1.9), encoded by 1053220.3.820_8.peg. MetaNetX MNXR82301.
- 2 6,7-Dimethyl-8-(1-D-ribityl)lumazine → 4-(1-D-Ribitylamino)-5-aminouracil + Riboflavin in the cytosol. riboflavin synthase (EC 2.5.1.9), encoded by 1053220.3.822_10.peg. MetaNetX MNXR84099.
- ATP + Riboflavin → ADP + FMN + H+ in the cytosol. Riboflavin Kinase (EC 2.7.1.26), encoded by 1053220.3.1198_17_19.peg. KEGG R00549; MetaNetX MNXR103429.
- ATP + FMN + H+ → FAD + Diphosphate in the cytosol. FMN Adenylyltransferase (EC 2.7.7.2), encoded by 1053220.3.1198_17_19.peg. Rhea 17240; KEGG R00161; MetaNetX MNXR95501.
- 2,5-Diamino-6-(ribosylamino)-4-(3H)-pyrimidinone 5-phosphate + H2O + H+ → 5-Amino-6-(5-phosphoribosylamino)uracil + Ammonium in the cytosol. diaminohydroxyphosphoribosylaminopryrimidine deaminase (25drapp) (EC 3.5.4.26), encoded by 1053220.3.823_2_5.peg.
- 5-Amino-6-(5-phosphoribosylamino)uracil + H+ + NADPH → 5-Amino-6-(5-phosphoribitylamino)uracil + NADP+ in the cytosol. 5-amino-6-(5-phosphoribosylamino)uracil reductase (EC 1.1.1.193), encoded by 1053220.3.823_2_5.peg. MetaNetX MNXR745.
- 5-Amino-6-(5-phosphoribitylamino)uracil + H2O → 4-(1-D-Ribitylamino)-5-aminouracil + phosphate in the cytosol. pyrimidine phosphatase (EC 3.1.3.-), no gene assigned. MetaNetX MNXR4352.
- 4 Fe2+ + 4 H+ + O2 → 4 Fe3+ + 2 H2O in the cytosol. Ferroxidase (EC 1.16.3.1), encoded by II5_RS27325 or II5_RS14835. MetaNetX MNXR2250.
- GTP + 3 H2O → 2,5-Diamino-6-hydroxy-4-(5-phosphoribosylamino)-pyrimidine + Formate + 2 H+ + Diphosphate in the cytosol. GTP cyclohydrolase II (EC 3.5.4.25), encoded by 1053220.3.821_6.peg. MetaNetX MNXR2835.
- 2,5-Diamino-6-hydroxy-4-(5-phosphoribosylamino)-pyrimidine + H2O + H+ → 5-Amino-6-(5-phosphoribosylamino)uracil + Ammonium in the cytosol. diaminohydroxyphosphoribosylaminopyrimidine deaminase (EC 3.5.4.26), encoded by II5_RS04150 and II5_RS04150. MetaNetX MNXR82287.
- ATP + GTP → AMP + Guanosine 3-diphosphate 5-triphosphate + H+ in the cytosol. GTP diphosphokinase (EC 2.7.6.5), encoded by II5_RS02710 or (WP_000456230.1 or WP_001081480.1 or II5_RS18895 or WP_001262795.1 or II5_RS03020). MetaNetX MNXR69192.
- H2O + NMN → phosphate + N-Ribosylnicotinamide in the cytosol. 5-Nucleotidase (dTMP) (EC 3.1.3.35, 3.1.3.5, 3.1.3.89), encoded by II5_RS04195. MetaNetX MNXR15016.

Genes: 1053220.3.823_2_5.peg, 1053220.3.821_6.peg, II5_RS04150, II5_RS27325, II5_RS14835, 1053220.3.1198_17_19.peg, II5_RS02710, WP_000456230.1, WP_001081480.1, II5_RS18895, WP_001262795.1, II5_RS03020, II5_RS04195, 1053220.3.820_8.peg, 1053220.3.822_10.peg